Reactions with no subsystem in Aromatoleum aromaticum EbN1 (part 3 of 3)
Subsystem of Azoarcus_sp._EbN1_SEED_model (yw595/SEED), a genome-scale metabolic model of Aromatoleum aromaticum EbN1. It holds 528 reactions and 291 genes.

346. isohexadecanoyl-phosphatidate cytidylyltransferase, EC 2.7.7.41
   CTP + 1,2-diisohexadecanoyl-sn-glycerol 3-phosphate <-> PPi + CDP-1,2-diisohexadecanoylglycerol  (cytosol)
   Genes: peg.3423

347. isohexadecanoyl-CDPdiacylglycerol-serine O-phosphatidyltransferase, EC 2.7.8.8
   L-Serine + CDP-1,2-diisohexadecanoylglycerol -> CMP + H+ + Diisohexadecanoylphosphatidylserine  (cytosol)
   Genes: peg.4063

348. isohexadecanoyl-phosphatidylserine decarboxylase, EC 4.1.1.65
   2 H+ + Diisohexadecanoylphosphatidylserine <-> CO2 + Diisohexadecanoylphosphatidylethanolamine  (cytosol)
   Genes: peg.4062

349. (S)-Hydroxyhexanoyl-CoA:NAD+ oxidoreductase, EC 1.1.1.35
   NAD + (S)-Hydroxyhexanoyl-CoA <-> NADH + H+ + 3-Oxohexanoyl-CoA  (cytosol)
   Genes: (peg.1070) or (peg.1767) or (peg.1770) or (peg.3205) or (peg.4594)

350. NADH dehydrogenase (ubiquinone-8 & 3.5 protons), EC 1.6.5.3
   NADH [cytosol] + 4.5 H+ [cytosol] + Ubiquinone-8 [cytosol] <-> NAD [cytosol] + 3.5 H+ [extracellular] + Ubiquinol-8 [cytosol]
   Genes: peg.2634 and peg.2635 and peg.2636 and peg.2637 and peg.2638 and peg.2641 and peg.2642 and peg.2643 and peg.2644 and peg.2645 and peg.2646 and peg.2647 and peg.2648 and peg.2678

351. 4-aminobutanal:NAD+ 1-oxidoreductase, EC 1.2.1.3
   H2O + NAD + 4-Aminobutanal <-> NADH + 2 H+ + GABA  (cytosol)
   Genes: (peg.1613) or (peg.2514)

352. 4-Aminobutyraldehyde:NAD+ oxidoreductase, EC 1.2.1.3
   H2O + NADP + 4-Aminobutanal <-> NADPH + 2 H+ + GABA  (cytosol)
   Genes: (peg.1613) or (peg.2514)

353. FACOAL140(ISO), EC 6.2.1.3
   ATP + CoA + H+ + fa1 -> PPi + AMP + fa1coa  (cytosol)
   Genes: (peg.1194) or (peg.2534) or (peg.2582) or (peg.2730) or (peg.3573) or (peg.4588)

354. Dipeptide transport via ABC system (ala-his), EC 3.6.3.23, 3.A.1.5.-
   H2O [cytosol] + ATP [cytosol] + Ala-His [extracellular] -> ADP [cytosol] + Phosphate [cytosol] + H+ [cytosol] + Ala-His [cytosol]
   Genes: (peg.3220 and peg.3221 and peg.3222 and peg.3223) or (peg.3713)

355. chlorideion transport out via diffusion
   Cl- [extracellular] <-> Cl- [cytosol]
   Genes: peg.2661

356. NADH dehydrogenase (ubiquinone-8 ), EC 1.6.5.2, 1.6.5.3, 1.6.5.9
   NADH + H+ + Ubiquinone-8 -> NAD + Ubiquinol-8  (cytosol)
   Genes: peg.3978

357. Dipeptide transport via ABC system (gly-glu)
   H2O [cytosol] + ATP [cytosol] + gly-glu-L [extracellular] -> ADP [cytosol] + Phosphate [cytosol] + H+ [cytosol] + gly-glu-L [cytosol]
   Genes: (peg.3220 and peg.3221 and peg.3222 and peg.3223) or (peg.3713)

358. diacylglycerol kinase (n-C12:0), EC 2.7.1.107
   ATP + 1,2-Diacyl-sn-glycerol didodecanoyl <-> ADP + 1,2-didodecanoyl-sn-glycerol 3-phosphate  (cytosol)
   Genes: (peg.2121) or (peg.3182) or (peg.867)

359. CDP-diacylglycerol synthetase (n-C12:0), EC 2.7.7.41
   CTP + 1,2-didodecanoyl-sn-glycerol 3-phosphate <-> PPi + CDP-1,2-didodecanoylglycerol  (cytosol)
   Genes: peg.3423

360. Phosphatidylserine syntase (n-C12:0), EC 2.7.8.8
   L-Serine + CDP-1,2-didodecanoylglycerol -> CMP + H+ + phosphatidylserine didodecanoyl  (cytosol)
   Genes: peg.4063

361. Phosphatidylserine decarboxylase (n-C12:0), EC 4.1.1.65
   2 H+ + phosphatidylserine didodecanoyl <-> CO2 + phosphatidylethanolamine didodecanoyl  (cytosol)
   Genes: peg.4062

362. (S)-3-Hydroxyhexadecanoyl-CoA hydro-lyase, EC 4.2.1.17
   (S)-3-Hydroxyhexadecanoyl-CoA <-> H2O + (2E)-Hexadecenoyl-CoA  (cytosol)
   Genes: (peg.1019 and peg.1020) or (peg.1601) or (peg.1765 and peg.1767) or (peg.1770) or (peg.2100) or (peg.3012) or (peg.3027) or (peg.3204 and peg.3205) or (peg.337) or (peg.3739) or (peg.4567)

363. acyl-CoA dehydrogenase (hexadecanoyl-CoA), EC 1.3.99.3
   NADH + H+ + (2E)-Hexadecenoyl-CoA -> NAD + Palmitoyl-CoA  (cytosol)
   Genes: (peg.1772) or (peg.2370) or (peg.3213) or (peg.3227) or (peg.4408) or (peg.902)

364. Gly-Leu ABC transporters, EC 3.A.1.5.-
   H2O [cytosol] + ATP [cytosol] + Gly-Leu [extracellular] -> ADP [cytosol] + Phosphate [cytosol] + Gly-Leu [cytosol]
   Genes: (peg.3220 and peg.3221 and peg.3222 and peg.3223) or (peg.3713)

365. diacylglycerol kinase (n-C18:0), EC 2.7.1.107
   ATP + 1,2-Diacyl-sn-glycerol dioctadecanoyl <-> ADP + 1,2-dioctadecanoyl-sn-glycerol 3-phosphate  (cytosol)
   Genes: (peg.2121) or (peg.3182) or (peg.867)

366. CDP-diacylglycerol synthetase (n-C18:0), EC 2.7.7.41
   CTP + 1,2-dioctadecanoyl-sn-glycerol 3-phosphate <-> PPi + CDP-1,2-dioctadecanoylglycerol  (cytosol)
   Genes: peg.3423

367. Phosphatidylserine syntase (n-C18:0), EC 2.7.8.8
   L-Serine + CDP-1,2-dioctadecanoylglycerol -> CMP + H+ + phosphatidylserine dioctadecanoyl  (cytosol)
   Genes: peg.4063

368. Phosphatidylserine decarboxylase (n-C18:0), EC 4.1.1.65
   2 H+ + phosphatidylserine dioctadecanoyl <-> CO2 + phosphatidylethanolamine dioctadecanoyl  (cytosol)
   Genes: peg.4062

369. phosphatidylglycerol phosphate phosphatase (n-C14:1), EC 3.1.3.27
   H2O + Phosphatidylglycerophosphate ditetradec-7-enoyl -> Phosphate + H+ + Phosphatidylglycerol ditetradec-7-enoyl  (cytosol)
   Genes: (peg.1793) or (peg.4365)

370. L-Aspartate-ABC transport, EC 3.6.3.21
   H2O [cytosol] + ATP [cytosol] + L-Aspartate [extracellular] -> ADP [cytosol] + Phosphate [cytosol] + L-Aspartate [cytosol] + H+ [cytosol]
   Genes: peg.2476 and peg.2477 and peg.2482 and peg.2483

371. NAD kinase (dTTP), EC 2.7.1.23
   NAD + TTP <-> NADP + dTDP  (cytosol)
   Genes: peg.2617

372. rhamnosyltransferase I (LPS core biosynthesis)
   dTDP-rhamnose + kdo-phospho-heptosyl-phospho-heptosyl-heptosyl-kdo2-lipidA <-> dTDP + inner core oligosaccharide lipid A  (cytosol)
   Genes: INITIALGAPFILLING

373. glucosyltransferase I (LPS core synthesis), EC 2.4.1.-
   UDP-glucose + inner core oligosaccharide lipid A <-> UDP + glucosyl-inner core oligosaccharide lipid A  (cytosol)
   Genes: peg.1256

374. galactosyltransferase I (LPS core synthesis), EC 2.4.1.-
   UDP-glucose + glucosyl-inner core oligosaccharide lipid A <-> UDP + galactosyl-glucosyl-inner core oligosaccharide lipid A  (cytosol)
   Genes: INITIALGAPFILLING

375. glucosyltransferase II (LPS core synthesis), EC 2.4.1.-
   UDP-glucose + galactosyl-glucosyl-inner core oligosaccharide lipid A <-> UDP + glucosyl-galactosyl-glucosyl-inner core oligosaccharide lipid A  (cytosol)
   Genes: INITIALGAPFILLING

376. glucosyltransferase III (LPS core synthesis), EC 2.4.1.-
   UDP-glucose + glucosyl-galactosyl-glucosyl-inner core oligosaccharide lipid A <-> UDP + glucosyl-glucosyl-galactosyl-glucosyl-inner core oligosaccharide lipid A  (cytosol)
   Genes: INITIALGAPFILLING

377. heptosyltransferase IV (LPS core synthesis), EC 2.4.1.56
   ADP-L-glycero-D-manno-heptose + glucosyl-glucosyl-galactosyl-glucosyl-inner core oligosaccharide lipid A <-> ADP + core oligosaccharide lipid A  (cytosol)
   Genes: INITIALGAPFILLING

378. salicylate,NADH:oxygen oxidoreductase, EC 1.14.13.1
   NADH + O2 + 2 H+ + 3-Methylsalicylate -> H2O + NAD + CO2 + 3-Methylcatechol  (cytosol)
   Genes: peg.3201

379. Butanoyl-CoA:oxygen 2-oxidoreductase, EC 1.3.3.6
   FAD + Butyryl-CoA <-> Crotonyl-CoA + FADH2  (cytosol)
   Genes: (peg.2370) or (peg.2532)

380. molybdate transport via ABC system, EC 3.6.3.29, 3.A.1.8.-
   H2O [cytosol] + ATP [cytosol] + Molybdate [extracellular] -> ADP [cytosol] + Phosphate [cytosol] + H+ [cytosol] + Molybdate [cytosol]
   Genes: peg.312 and peg.313 and peg.314

381. Lead (Pb+2) ABC transporter
   H2O [cytosol] + ATP [cytosol] + Pb [cytosol] -> ADP [cytosol] + Phosphate [cytosol] + H+ [cytosol] + Pb [extracellular]
   Genes: (peg.1477) or (peg.2934)

382. Glutathione:hydrogen-peroxide oxidoreductase, EC 1.11.1.9
   H2O2 + 2 GSH -> 2 H2O + Oxidized glutathione  (cytosol)
   Genes: peg.3660

383. isopentadecanoyl-Diacylglycerol kinase, EC 2.7.1.107
   ATP + 1,2-Diisopentadecanoyl-sn-glycerol <-> ADP + 1,2-diisopentadecanoyl-sn-glycerol 3-phosphate  (cytosol)
   Genes: (peg.2121) or (peg.3182) or (peg.867)

384. isopentadecanoyl-phosphatidate cytidylyltransferase, EC 2.7.7.41
   CTP + 1,2-diisopentadecanoyl-sn-glycerol 3-phosphate <-> PPi + CDP-1,2-diisopentadecanoylglycerol  (cytosol)
   Genes: peg.3423

385. isopentadecanoyl-CDPdiacylglycerol-serine O-phosphatidyltransferase, EC 2.7.8.8
   L-Serine + CDP-1,2-diisopentadecanoylglycerol -> CMP + H+ + Diisopentadecanoylphosphatidylserine  (cytosol)
   Genes: peg.4063

386. isopentadecanoyl-phosphatidylserine decarboxylase, EC 4.1.1.65
   2 H+ + Diisopentadecanoylphosphatidylserine <-> CO2 + Diisopentadecanoylphosphatidylethanolamine  (cytosol)
   Genes: peg.4062

387. diacylglycerol kinase (n-C14:1), EC 2.7.1.107
   ATP + 1,2-Diacyl-sn-glycerol ditetradec-7-enoyl <-> ADP + 1,2-ditetradec-7-enoyl-sn-glycerol 3-phosphate  (cytosol)
   Genes: (peg.2121) or (peg.3182) or (peg.867)

388. CDP-diacylglycerol synthetase (n-C14:1), EC 2.7.7.41
   CTP + 1,2-ditetradec-7-enoyl-sn-glycerol 3-phosphate <-> PPi + CDP-1,2-ditetradec-7-enoylglycerol  (cytosol)
   Genes: peg.3423

389. Phosphatidylserine syntase (n-C14:1), EC 2.7.8.8
   L-Serine + CDP-1,2-ditetradec-7-enoylglycerol -> CMP + H+ + phosphatidylserine ditetradec-7-enoyl  (cytosol)
   Genes: peg.4063

390. Phosphatidylserine decarboxylase (n-C14:1), EC 4.1.1.65
   2 H+ + phosphatidylserine ditetradec-7-enoyl <-> CO2 + phosphatidylethanolamine ditetradec-7-enoyl  (cytosol)
   Genes: peg.4062

391. cobalt transport in/out via permease (no H+)
   Co2+ [extracellular] -> Co2+ [cytosol]
   Genes: peg.2446

392. (S)-3-Hydroxyhexadecanoyl-CoA:NAD+ oxidoreductase, EC 1.1.1.35
   NAD + (S)-3-Hydroxyhexadecanoyl-CoA <-> NADH + H+ + 3-Oxopalmitoyl-CoA  (cytosol)
   Genes: (peg.1070) or (peg.1767) or (peg.1770) or (peg.3205) or (peg.4594)

393. salicylate,NADH:oxygen oxidoreductase (1-hydroxylating,, EC 1.14.13.1
   NADH + O2 + 2 H+ + SALC -> H2O + NAD + CO2 + Catechol  (cytosol)
   Genes: peg.3201

394. anteisopentadecanoyl-Diacylglycerol kinase, EC 2.7.1.107
   ATP + 1,2-Dianteisopentadecanoyl-sn-glycerol <-> ADP + 1,2-dianteisopentadecanoyl-sn-glycerol 3-phosphate  (cytosol)
   Genes: (peg.2121) or (peg.3182) or (peg.867)

395. anteisopentadecanoyl-phosphatidate cytidylyltransferase, EC 2.7.7.41
   CTP + 1,2-dianteisopentadecanoyl-sn-glycerol 3-phosphate <-> PPi + CDP-1,2-dianteisopentadecanoylglycerol  (cytosol)
   Genes: peg.3423

396. anteisopentadecanoyl-CDPdiacylglycerol-serine O-phosphatidyltransferase, EC 2.7.8.8
   L-Serine + CDP-1,2-dianteisopentadecanoylglycerol -> CMP + H+ + Dianteisopentadecanoylphosphatidylserine  (cytosol)
   Genes: peg.4063

397. anteisopentadecanoyl-phosphatidylserine decarboxylase, EC 4.1.1.65
   2 H+ + Dianteisopentadecanoylphosphatidylserine <-> CO2 + Dianteisopentadecanoylphosphatidylethanolamine  (cytosol)
   Genes: peg.4062

398. Dipeptide transport via ABC system (ala-asp), EC 3.6.3.23, 3.A.1.5.-
   H2O [cytosol] + ATP [cytosol] + ala-L-asp-L [extracellular] -> ADP [cytosol] + Phosphate [cytosol] + H+ [cytosol] + ala-L-asp-L [cytosol]
   Genes: (peg.3220 and peg.3221 and peg.3222 and peg.3223) or (peg.3713)

399. Zinc-ABC transport, EC 3.A.1.15.-, 7.2.2.s
   H2O [cytosol] + ATP [cytosol] + Zn2+ [extracellular] -> ADP [cytosol] + Phosphate [cytosol] + Zn2+ [cytosol] + H+ [cytosol]
   Genes: peg.496 and peg.497 and peg.498

400. sn-Glycerol ABC transport, EC 3.6.3.20, 7.6.2.j
   H2O [cytosol] + ATP [cytosol] + Glycerol-3-phosphate [extracellular] -> ADP [cytosol] + Phosphate [cytosol] + H+ [cytosol] + Glycerol-3-phosphate [cytosol]
   Genes: peg.2452

401. phosphatidylglycerol phosphate phosphatase (n-C18:0), EC 3.1.3.27
   H2O + Phosphatidylglycerophosphate dioctadecanoyl -> Phosphate + H+ + Phosphatidylglycerol dioctadecanoyl  (cytosol)
   Genes: (peg.1793) or (peg.4365)

402. isohexadecanoyl-Phosphatidylglycerophosphate phosphohydrolase, EC 3.1.3.27
   H2O + Diisohexadecanoylphosphatidylglycerophosphate -> Phosphate + H+ + Diisohexadecanoylphosphatidylglycerol  (cytosol)
   Genes: (peg.1793) or (peg.4365)

403. ATP:nicotinamide-nucleotide adenylyltransferase, EC 2.7.7.18
   ATP + Nicotinamide ribonucleotide <-> NAD + PPi  (cytosol)
   Genes: peg.1124

404. FACOAL160(ISO), EC 6.2.1.3
   ATP + CoA + H+ + fa6 -> PPi + AMP + fa6coa  (cytosol)
   Genes: (peg.1194) or (peg.2534) or (peg.2582) or (peg.2730) or (peg.3573) or (peg.4588)

405. potassium transport out via proton antiport, EC 2.A.37.-.-
   H+ [extracellular] + K+ [cytosol] <-> H+ [cytosol] + K+ [extracellular]
   Genes: (peg.3168 and peg.3169) or (peg.414 and peg.415) or (peg.522 and peg.523)

406. (R)-Glycerate:NADP+ oxidoreductase, EC 1.1.1.60
   NADP + Glycerate <-> NADPH + H+ + Tartronate semialdehyde  (cytosol)
   Genes: peg.783 and peg.784

407. Hydroxypyruvate ketol-isomerase, EC 5.3.1.22
   Hydroxypyruvate <-> Tartronate semialdehyde  (cytosol)
   Genes: peg.2512

408. (S)-Hydroxyoctanoyl-CoA:NAD+ oxidoreductase, EC 1.1.1.35
   NAD + (S)-Hydroxyoctanoyl-CoA <-> NADH + H+ + 3-Oxooctanoyl-CoA  (cytosol)
   Genes: (peg.1070) or (peg.1767) or (peg.1770) or (peg.3205) or (peg.4594)

409. isotetradecanoyl-Diacylglycerol kinase, EC 2.7.1.107
   ATP + 1,2-Diisotetradecanoyl-sn-glycerol <-> ADP + 1,2-diisotetradecanoyl-sn-glycerol 3-phosphate  (cytosol)
   Genes: (peg.2121) or (peg.3182) or (peg.867)

410. isotetradecanoyl-phosphatidate cytidylyltransferase, EC 2.7.7.41
   CTP + 1,2-diisotetradecanoyl-sn-glycerol 3-phosphate <-> PPi + CDP-1,2-diisotetradecanoylglycerol  (cytosol)
   Genes: peg.3423

411. isotetradecanoyl-CDPdiacylglycerol-serine O-phosphatidyltransferase, EC 2.7.8.8
   L-Serine + CDP-1,2-diisotetradecanoylglycerol -> CMP + H+ + Diisotetradecanoylphosphatidylserine  (cytosol)
   Genes: peg.4063

412. isotetradecanoyl-phosphatidylserine decarboxylase, EC 4.1.1.65
   2 H+ + Diisotetradecanoylphosphatidylserine <-> CO2 + Diisotetradecanoylphosphatidylethanolamine  (cytosol)
   Genes: peg.4062

413. FACOAL150(anteiso), EC 6.2.1.3
   ATP + CoA + H+ + fa4 -> PPi + AMP + fa4coa  (cytosol)
   Genes: (peg.1194) or (peg.2534) or (peg.2582) or (peg.2730) or (peg.3573) or (peg.4588)

414. (S)-3-hydroxyacyl-CoA:NAD+ oxidoreductase, EC 1.1.1.35
   NAD + (3S)-3-Hydroxyadipyl-CoA <-> NADH + H+ + 3-Oxoadipyl-CoA  (cytosol)
   Genes: (peg.1070) or (peg.1767) or (peg.1770) or (peg.3205) or (peg.4594)

415. (S)-3-Hydroxydodecanoyl-CoA:NAD+ oxidoreductase, EC 1.1.1.35
   NAD + (S)-3-Hydroxydodecanoyl-CoA <-> NADH + H+ + 3-Oxododecanoyl-CoA  (cytosol)
   Genes: (peg.1070) or (peg.1767) or (peg.1770) or (peg.3205) or (peg.4594)

416. Dipeptide transport via ABC system (cgly), EC 3.6.3.23, 3.A.1.5.-
   H2O [cytosol] + ATP [cytosol] + Cys-Gly [extracellular] -> ADP [cytosol] + Phosphate [cytosol] + H+ [cytosol] + Cys-Gly [cytosol]
   Genes: (peg.3220 and peg.3221 and peg.3222 and peg.3223) or (peg.3713)

417. Gly-Phe ABC transporters, EC 3.A.1.5.-
   H2O [cytosol] + ATP [cytosol] + Gly-Phe [extracellular] -> ADP [cytosol] + Phosphate [cytosol] + Gly-Phe [cytosol]
   Genes: (peg.3220 and peg.3221 and peg.3222 and peg.3223) or (peg.3713)

418. phosphatidylglycerol phosphate phosphatase (n-C14:0), EC 3.1.3.27
   H2O + Phosphatidylglycerophosphate didodecanoyl -> Phosphate + H+ + Phosphatidylglycerol didodecanoyl  (cytosol)
   Genes: (peg.1793) or (peg.4365)

419. FACOAL150(ISO), EC 6.2.1.3
   ATP + CoA + H+ + fa3 -> PPi + AMP + fa3coa  (cytosol)
   Genes: (peg.1194) or (peg.2534) or (peg.2582) or (peg.2730) or (peg.3573) or (peg.4588)

420. P1,P4-Bis(5'-nucleosyl)-tetraphosphate nucleotidebisphosphohydrolase, EC 3.6.1.41
   H2O + AppppA -> 2 ADP  (cytosol)
   Genes: peg.2405

421. (S)-3-Hydroxydodecanoyl-CoA hydro-lyase, EC 4.2.1.17
   (S)-3-Hydroxydodecanoyl-CoA <-> H2O + (2E)-Dodecenoyl-CoA  (cytosol)
   Genes: (peg.1019 and peg.1020) or (peg.1601) or (peg.1765 and peg.1767) or (peg.1770) or (peg.2100) or (peg.3012) or (peg.3027) or (peg.3204 and peg.3205) or (peg.337) or (peg.3739) or (peg.4567)

422. acyl-CoA dehydrogenase (dodecanoyl-CoA), EC 1.3.99.3
   NADH + H+ + (2E)-Dodecenoyl-CoA -> NAD + Lauroyl-CoA  (cytosol)
   Genes: (peg.1772) or (peg.2370) or (peg.3213) or (peg.3227) or (peg.4408) or (peg.902)

423. phosphatidylglycerol phosphate phosphatase (n-C18:1), EC 3.1.3.27
   H2O + Phosphatidylglycerophosphate dioctadec-11-enoyl -> Phosphate + H+ + Phosphatidylglycerol dioctadec-11-enoyl  (cytosol)
   Genes: (peg.1793) or (peg.4365)

424. Formate:NAD+ oxidoreductase, EC 1.2.1.2
   NAD + Formate -> NADH + CO2  (cytosol)
   Genes: (peg.1556) or (peg.3063) or (peg.650)

425. Cobalamin uptake in via ABC transport, EC 3.6.3.33
   H2O [cytosol] + ATP [cytosol] + Vitamin B12r [extracellular] -> ADP [cytosol] + Phosphate [cytosol] + H+ [cytosol] + Vitamin B12r [cytosol]
   Genes: peg.335

426. diacylglycerol kinase (n-C18:1), EC 2.7.1.107
   ATP + 1,2-Diacyl-sn-glycerol dioctadec-11-enoyl <-> ADP + 1,2-dioctadec-11-enoyl-sn-glycerol 3-phosphate  (cytosol)
   Genes: (peg.2121) or (peg.3182) or (peg.867)

427. CDP-diacylglycerol synthetase (n-C18:1), EC 2.7.7.41
   CTP + 1,2-dioctadec-11-enoyl-sn-glycerol 3-phosphate <-> PPi + CDP-1,2-dioctadec-11-enoylglycerol  (cytosol)
   Genes: peg.3423

428. Phosphatidylserine syntase (n-C18:1), EC 2.7.8.8
   L-Serine + CDP-1,2-dioctadec-11-enoylglycerol -> CMP + H+ + phosphatidylserine dioctadec-11-enoyl  (cytosol)
   Genes: peg.4063

429. Phosphatidylserine decarboxylase (n-C18:1), EC 4.1.1.65
   2 H+ + phosphatidylserine dioctadec-11-enoyl <-> CO2 + phosphatidylethanolamine dioctadec-11-enoyl  (cytosol)
   Genes: peg.4062

430. (S)-Hydroxyoctanoyl-CoA hydro-lyase, EC 4.2.1.17
   (S)-Hydroxyoctanoyl-CoA <-> H2O + (2E)-Octenoyl-CoA  (cytosol)
   Genes: (peg.1019 and peg.1020) or (peg.1601) or (peg.1765 and peg.1767) or (peg.1770) or (peg.2100) or (peg.3012) or (peg.3027) or (peg.3204 and peg.3205) or (peg.337) or (peg.3739) or (peg.4567)

431. acyl-CoA dehydrogenase (octanoyl-CoA), EC 1.3.99.3
   NADH + H+ + (2E)-Octenoyl-CoA -> NAD + Octanoyl-CoA  (cytosol)
   Genes: (peg.1772) or (peg.2370) or (peg.3213) or (peg.3227) or (peg.4408) or (peg.902)

432. (S)-Dihydroorotate:oxygen oxidoreductase, EC 1.3.3.1
   O2 + S-Dihydroorotate -> H2O2 + Orotate  (cytosol)
   Genes: peg.2676

433. trans,trans-Farnesyl-diphosphate:isopentenyl-diphosphate, EC 2.5.1.29
   Isopentenyldiphosphate + Farnesyldiphosphate -> PPi + Geranylgeranyl diphosphate  (cytosol)
   Genes: (peg.2455) or (peg.2809) or (peg.319)

434. Geranylgeranyl-diphosphate:geranylgeranyl-diphosphate, EC 2.5.1.32
   2 Geranylgeranyl diphosphate -> PPi + Prephytoene diphosphate  (cytosol)
   Genes: peg.3905 and peg.3906

435. prephytoene diphosphate:geranylgeranyl-diphosphate, EC 2.5.1.32
   Prephytoene diphosphate -> PPi + 15-cis-Phytoene  (cytosol)
   Genes: peg.3905 and peg.3906

436. prephytoene diphosphate:geranylgeranyl-diphosphate, EC 2.5.1.32
   Prephytoene diphosphate -> PPi + Phytoene  (cytosol)
   Genes: peg.3905 and peg.3906

437. GGTT, EC 2.5.1.81
   Isopentenyldiphosphate + Geranylgeranyl diphosphate -> PPi + pendp  (cytosol)
   Genes: (peg.2455) or (peg.2809) or (peg.319)

438. PPTT, EC 2.5.1.33
   Isopentenyldiphosphate + pendp -> PPi + all-trans-Hexaprenyl diphosphate  (cytosol)
   Genes: (peg.2455) or (peg.2809) or (peg.319)

439. trans-hexaprenyltranstransferase, EC 2.5.1.30
   Isopentenyldiphosphate + all-trans-Hexaprenyl diphosphate -> PPi + all-trans-Heptaprenyl diphosphate  (cytosol)
   Genes: (peg.2455) or (peg.2809) or (peg.319)

440. rxn12008, EC 2.5.1.-
   Isopentenyldiphosphate + all-trans-Heptaprenyl diphosphate -> PPi + Farnesylfarnesylgeraniol  (cytosol)
   Genes: (peg.2455) or (peg.2809)

441. 1,4-dihydroxy-2-naphthoate octaprenyltransferase, EC 2.5.1.74
   H+ + 1-4-Dihydroxy-2-naphthoate + Farnesylfarnesylgeraniol -> CO2 + PPi + 2-Demethylmenaquinol 8  (cytosol)
   Genes: peg.1119

442. (S)-3-Hydroxytetradecanoyl-CoA:NAD+ oxidoreductase, EC 1.1.1.35
   NAD + (S)-3-Hydroxytetradecanoyl-CoA <-> NADH + H+ + 3-Oxotetradecanoyl-CoA  (cytosol)
   Genes: (peg.1070) or (peg.1767) or (peg.1770) or (peg.3205) or (peg.4594)

443. Dipeptide transport via ABC system (ala-thr), EC 3.A.1.5.-
   H2O [cytosol] + ATP [cytosol] + ala-L-Thr-L [extracellular] -> ADP [cytosol] + Phosphate [cytosol] + H+ [cytosol] + ala-L-Thr-L [cytosol]
   Genes: (peg.3220 and peg.3221 and peg.3222 and peg.3223) or (peg.3713)

444. isotetradecanoyl-Phosphatidylglycerophosphate phosphohydrolase, EC 3.1.3.27
   H2O + Diisotetradecanoylphosphatidylglycerophosphate -> Phosphate + H+ + Diisotetradecanoylphosphatidylglycerol  (cytosol)
   Genes: (peg.1793) or (peg.4365)

445. adenylate kinase (Inorganic triphosphate), EC 2.7.4.3
   AMP + H+ + Triphosphate <-> ADP + PPi  (cytosol)
   Genes: peg.2888

446. Carbonic acid hydro-lyase, EC 4.2.1.1
   H+ + H2CO3 <-> H2O + CO2  (cytosol)
   Genes: (peg.2368) or (peg.519)

447. D-Methionine-ABC transport, EC 7.4.2.j
   H2O [cytosol] + ATP [cytosol] + D-Methionine [extracellular] -> ADP [cytosol] + Phosphate [cytosol] + H+ [cytosol] + D-Methionine [cytosol]
   Genes: peg.3742

448. 5'-nucleotidase (dUMP), EC 3.1.3.5
   H2O + dUMP -> Phosphate + H+ + Deoxyuridine  (cytosol)
   Genes: peg.1156

449. Dipeptide transport via ABC system (ala-glu), EC 3.A.1.5.-
   H2O [cytosol] + ATP [cytosol] + ala-L-glu-L [extracellular] -> ADP [cytosol] + Phosphate [cytosol] + H+ [cytosol] + ala-L-glu-L [cytosol]
   Genes: (peg.3220 and peg.3221 and peg.3222 and peg.3223) or (peg.3713)

450. diacylglycerol kinase (n-C16:1), EC 2.7.1.107
   ATP + 1,2-Diacyl-sn-glycerol dihexadec-9-enoyl <-> ADP + 1,2-dihexadec-9-enoyl-sn-glycerol 3-phosphate  (cytosol)
   Genes: (peg.2121) or (peg.3182) or (peg.867)

451. CDP-diacylglycerol synthetase (n-C16:1), EC 2.7.7.41
   CTP + 1,2-dihexadec-9-enoyl-sn-glycerol 3-phosphate <-> PPi + CDP-1,2-dihexadec-9-enoylglycerol  (cytosol)
   Genes: peg.3423

452. Phosphatidylserine syntase (n-C16:1), EC 2.7.8.8
   L-Serine + CDP-1,2-dihexadec-9-enoylglycerol -> CMP + H+ + phosphatidylserine dihexadec-9-enoyl  (cytosol)
   Genes: peg.4063

453. Phosphatidylserine decarboxylase (n-C16:1), EC 4.1.1.65
   2 H+ + phosphatidylserine dihexadec-9-enoyl <-> CO2 + phosphatidylethanolamine dihexadec-9enoyl  (cytosol)
   Genes: peg.4062

454. Dipeptide transport via ABC system (gly-gln), EC 3.6.3.23, 3.A.1.5.-
   H2O [cytosol] + ATP [cytosol] + Gly-Gln [extracellular] -> ADP [cytosol] + Phosphate [cytosol] + H+ [cytosol] + Gly-Gln [cytosol]
   Genes: (peg.3220 and peg.3221 and peg.3222 and peg.3223) or (peg.3713)

455. Dipeptide transport via ABC system (gly-pro-L), EC 3.A.1.5.-
   H2O [cytosol] + ATP [cytosol] + gly-pro-L [extracellular] -> ADP [cytosol] + Phosphate [cytosol] + H+ [cytosol] + gly-pro-L [cytosol]
   Genes: (peg.3220 and peg.3221 and peg.3222 and peg.3223) or (peg.3713)

456. aminopeptidase
   H2O + gly-pro-L -> Glycine + H+ + L-Proline  (cytosol)
   Genes: (peg.3417) or (peg.4055) or (peg.4083)

457. L-Methionine ABC transport, EC 3.6.3.22
   H2O [cytosol] + ATP [cytosol] + L-Methionine [extracellular] -> ADP [cytosol] + Phosphate [cytosol] + L-Methionine [cytosol] + H+ [cytosol]
   Genes: peg.3742

458. ITP:cytidine 5'-phosphotransferase, EC 2.7.1.48
   ITP + Cytidine <-> CMP + IDP  (cytosol)
   Genes: peg.1422

459. L-Glutamate-ABC transport, EC 3.6.3.21
   H2O [cytosol] + ATP [cytosol] + L-Glutamate [extracellular] -> ADP [cytosol] + Phosphate [cytosol] + L-Glutamate [cytosol] + H+ [cytosol]
   Genes: peg.2476 and peg.2477 and peg.2482 and peg.2483

460. hydrogenase (ubiquinone-8: 2 protons), EC 1.18.99.1
   2 H+ [cytosol] + H2 [cytosol] + Ubiquinone-8 [cytosol] -> 2 H+ [extracellular] + Ubiquinol-8 [cytosol]
   Genes: peg.1821 and peg.1822

461. Dipeptide transport via ABC system (gly-asn), EC 3.A.1.5.-
   H2O [cytosol] + ATP [cytosol] + gly-asn-L [extracellular] -> ADP [cytosol] + Phosphate [cytosol] + H+ [cytosol] + gly-asn-L [cytosol]
   Genes: (peg.3220 and peg.3221 and peg.3222 and peg.3223) or (peg.3713)

462. Pyrophosphate phosphohydrolase, EC 3.6.1.1
   H2O + PPi -> 2 Phosphate + 2 H+  (cytosol)
   Genes: (peg.4017) or (peg.858)

463. diacylglycerol kinase (n-C14:0), EC 2.7.1.107
   ATP + 1,2-Diacyl-sn-glycerol ditetradecanoyl <-> ADP + 1,2-ditetradecanoyl-sn-glycerol 3-phosphate  (cytosol)
   Genes: (peg.2121) or (peg.3182) or (peg.867)

464. CDP-diacylglycerol synthetase (n-C14:0), EC 2.7.7.41
   CTP + 1,2-ditetradecanoyl-sn-glycerol 3-phosphate <-> PPi + CDP-1,2-ditetradecanoylglycerol  (cytosol)
   Genes: peg.3423

465. Phosphatidylserine syntase (n-C14:0), EC 2.7.8.8
   L-Serine + CDP-1,2-ditetradecanoylglycerol -> CMP + H+ + phosphatidylserine ditetradecanoyl  (cytosol)
   Genes: peg.4063

466. Phosphatidylserine decarboxylase (n-C14:0), EC 4.1.1.65
   2 H+ + phosphatidylserine ditetradecanoyl <-> CO2 + phosphatidylethanolamine ditetradecanoyl  (cytosol)
   Genes: peg.4062

467. (S)-Hydroxydecanoyl-CoA:NAD+ oxidoreductase, EC 1.1.1.35
   NAD + (S)-Hydroxydecanoyl-CoA <-> NADH + H+ + 3-Oxodecanoyl-CoA  (cytosol)
   Genes: (peg.1070) or (peg.1767) or (peg.1770) or (peg.3205) or (peg.4594)

468. PIt6, EC 2.A.20.-.-
   Phosphate [cytosol] + H+ [cytosol] -> Phosphate [extracellular] + H+ [extracellular]
   Genes: peg.3533

469. FACOAL170(anteiso), EC 6.2.1.3
   ATP + CoA + H+ + fa12 -> PPi + AMP + fa12coa  (cytosol)
   Genes: (peg.1194) or (peg.2534) or (peg.2582) or (peg.2730) or (peg.3573) or (peg.4588)

470. cadmium transport out via ABC system, EC 3.6.3.3, 3.6.3.46, 3.A.3.-.-
   H2O [cytosol] + ATP [cytosol] + Cd2+ [cytosol] -> ADP [cytosol] + Phosphate [cytosol] + H+ [cytosol] + Cd2+ [extracellular]
   Genes: (peg.1477) or (peg.2934)

471. isopentadecanoyl-Phosphatidylglycerophosphate phosphohydrolase, EC 3.1.3.27
   H2O + Diisopentadecanoylphosphatidylglycerophosphate -> Phosphate + H+ + Diisopentadecanoylphosphatidylglycerol  (cytosol)
   Genes: (peg.1793) or (peg.4365)

472. salicylate,NADH:oxygen oxidoreductase, EC 1.14.13.1
   NADH + O2 + 2 H+ + m-Cresotic acid -> H2O + NAD + CO2 + 4-Methylcatechol  (cytosol)
   Genes: peg.3201

473. Phosphoenolpyruvate:UDP-N-acetyl-D-glucosamine, EC 2.5.1.7
   UDP-N-acetylglucosamine + Phosphoenolpyruvate <-> Phosphate + H+ + UDP-N-acetylglucosamine enolpyruvate  (cytosol)
   Genes: peg.2085

474. UDP-N-acetylmuramate:NADP+ oxidoreductase, EC 1.1.1.158, 1.3.1.98
   NADPH + H+ + UDP-N-acetylglucosamine enolpyruvate -> NADP + UDP-MurNAc  (cytosol)
   Genes: peg.1796

475. ATP:dTMP phosphotransferase, EC 2.7.4.4
   ATP + dUMP <-> ADP + dUDP  (cytosol)
   Genes: peg.3430

476. Dipeptide transport via ABC system (ala-gln), EC 3.6.3.23, 3.A.1.5.-
   H2O [cytosol] + ATP [cytosol] + Ala-Gln [extracellular] -> ADP [cytosol] + Phosphate [cytosol] + H+ [cytosol] + Ala-Gln [cytosol]
   Genes: (peg.3220 and peg.3221 and peg.3222 and peg.3223) or (peg.3713)

477. D-AlanineD-Alanine ligase (ADP-forming), EC 6.3.2.4
   ATP + 2 D-Alanine -> ADP + Phosphate + H+ + Ala-Ala  (cytosol)
   Genes: peg.2392

478. UDP-N-acetylmuramoyl-L-alanyl-D-glutamyl-meso-2,6-, EC 6.3.2.15
   ATP + Ala-Ala + UDP-N-acetylmuramoyl-L-alanyl-D-gamma-glutamyl-meso-2-6-diaminopimelate -> ADP + Phosphate + H+ + UDP-N-acetylmuramoyl-L-alanyl-D-glutamyl-6-carboxy-L-lysyl-D-alanyl- D-alanine  (cytosol)
   Genes: peg.2398

479. dihydoorotic acid dehydrogenase (quinone8), EC 1.3.3.1, 1.3.5.2
   S-Dihydroorotate + Ubiquinone-8 -> Orotate + Ubiquinol-8  (cytosol)
   Genes: peg.2676

480. L-Isoleucine-ABC transport, EC 3.6.3.22
   H2O [cytosol] + ATP [cytosol] + L-Isoleucine [extracellular] -> ADP [cytosol] + Phosphate [cytosol] + H+ [cytosol] + L-Isoleucine [cytosol]
   Genes: (peg.1226 and peg.1227 and peg.1228 and peg.1229 and peg.1230 and peg.1231) or (peg.151) or (peg.1802 and peg.1803 and peg.1805) or (peg.2206 and peg.2208) or (peg.306 and peg.308 and peg.404)

481. ATP phosphohydrolase (protein-secreting), EC 3.6.1.3
   H2O + ATP -> ADP + Phosphate + H+  (cytosol)
   Genes: none (spontaneous)

482. 2-Oxo-4-methyl-3-carboxypentanoate decarboxylation
   H+ + 2-isopropyl-3-oxosuccinate -> CO2 + 4MOP  (cytosol)
   Genes: none (spontaneous)

483. rxn04132
   H2O + 5-Hydroxyisourate -> CO2 + (R)-Allantoin  (cytosol)
   Genes: none (spontaneous)

484. rxn04133
   H2O + 5-Hydroxyisourate -> CO2 + Allantoin  (cytosol)
   Genes: none (spontaneous)

485. H2Ot5
   H2O [cytosol] -> H2O [extracellular]
   Genes: none (spontaneous)

486. CO2 transport via diffusion
   CO2 [extracellular] <-> CO2 [cytosol]
   Genes: none (spontaneous)

487. O2 transport via diffusion
   O2 [extracellular] <-> O2 [cytosol]
   Genes: none (spontaneous)

488. L-glutamate 5-semialdehyde dehydratase (spontaneous)
   L-Glutamate5-semialdehyde -> H2O + H+ + 1-Pyrroline-5-carboxylate  (cytosol)
   Genes: none (spontaneous)

489. rxn05116
   H+ + 2-Amino-3-oxo-4-phosphonooxybutyrate -> CO2 + 3-Amino-2-oxopropyl phosphate  (cytosol)
   Genes: none (spontaneous)

490. rxn03012, EC 3.5.99.-
   L-2-Amino-6-oxopimelate -> H2O + H+ + tetrahydrodipicolinate  (cytosol)
   Genes: none (spontaneous)

491. carbamate hydro-lyase, EC 4.2.1.104
   2 H+ + Carbamate <-> CO2 + NH3  (cytosol)
   Genes: none (spontaneous)

492. L-2-amino-3-oxobutanoate decarboxylation (spontaneous)
   H+ + L-2-Amino-acetoacetate -> CO2 + Aminoacetone  (cytosol)
   Genes: none (spontaneous)

493. rxn04457
   H+ + 5-Hydroxy-2-oxo-4-ureido-2,5-dihydro-1H-imidazole-5-carboxylate -> CO2 + (R)-Allantoin  (cytosol)
   Genes: none (spontaneous)

494. rxn04456, EC 4.1.1.-
   H+ + 5-Hydroxy-2-oxo-4-ureido-2,5-dihydro-1H-imidazole-5-carboxylate -> CO2 + Allantoin  (cytosol)
   Genes: none (spontaneous)

495. 2-Aminoadipate 6-semialdehyde, EC 1.4.1.18
   2-Aminoadipate 6-semialdehyde -> H2O + H+ + delta1-Piperideine-6-L-carboxylate  (cytosol)
   Genes: none (spontaneous)

496. 6-Amino-2-oxohexanoate cyclation
   2-Oxo-6-aminocaproate -> H2O + H+ + delta1-Piperideine-2-carboxylate  (cytosol)
   Genes: none (spontaneous)

497. Urea transport via facilitate diffusion
   Urea [extracellular] <-> Urea [cytosol]
   Genes: none (spontaneous)

498. magnesium transport via ABC system, EC 3.6.3.2, 7.2.2.m
   H2O [cytosol] + ATP [cytosol] + Mg_Mg [extracellular] -> ADP [cytosol] + Phosphate [cytosol] + H+ [cytosol] + Mg_Mg [cytosol]
   Genes: UNIVERSAL

499. Fe3+-ABC transport, EC 3.6.3.30, 7.2.2.e
   H2O [cytosol] + ATP [cytosol] + fe3 [extracellular] -> ADP [cytosol] + Phosphate [cytosol] + H+ [cytosol] + fe3 [cytosol]
   Genes: UNIVERSAL

500. iron (II) transport via ABC system
   H2O [cytosol] + ATP [cytosol] + Fe2+ [extracellular] -> ADP [cytosol] + Phosphate [cytosol] + H+ [cytosol] + Fe2+ [cytosol]
   Genes: UNIVERSAL

501. (R)-3-Hydroxytetradecanoly-[acyl-carrier-protein]:UDP-N-acetyl-, EC 2.3.1.129
   UDP-N-acetylglucosamine + HMA -> UDP-3-O-(beta-hydroxymyristoyl)-N-acetylglucosamine + ACP  (cytosol)
   Genes: INITIALGAPFILLING

502. Endotoxin Synthesis (myristoyl transferase), EC 2.3.1.-
   Lauroyl-KDO2-lipid IV(A) + Myristoyl-ACP -> kdo2-lipid a + ACP  (cytosol)
   Genes: INITIALGAPFILLING

503. heptosyltransferase I (LPS core synthesis), EC 2.4.1.-
   kdo2-lipid a + ADP-L-glycero-D-manno-heptose <-> ADP + heptosyl-kdo2-lipidA  (cytosol)
   Genes: peg.1257

504. heptosyltransferase II (LPS core synthesis), EC 2.4.1.-
   ADP-L-glycero-D-manno-heptose + heptosyl-kdo2-lipidA <-> ADP + heptosyl-heptosyl-kdo2-lipidA  (cytosol)
   Genes: (peg.1258) or (peg.3956)

505. LPS heptose kinase I (LPS core synthesis), EC 2.7.-.-
   ATP + heptosyl-heptosyl-kdo2-lipidA <-> ADP + phospho-heptosyl-heptosyl-kdo2-lipidA  (cytosol)
   Genes: peg.1255

506. heptosyltransferase III (LPS core synthesis), EC 2.4.1.-
   ADP-L-glycero-D-manno-heptose + phospho-heptosyl-heptosyl-kdo2-lipidA <-> ADP + heptosyl-phospho-heptosyl-heptosyl-kdo2-lipidA  (cytosol)
   Genes: INITIALGAPFILLING

507. LPS heptose kinase II (LPS core synthesis)
   ATP + heptosyl-phospho-heptosyl-heptosyl-kdo2-lipidA <-> ADP + phospho-heptosyl-phospho-heptosyl-heptosyl-kdo2-lipidA  (cytosol)
   Genes: INITIALGAPFILLING

508. 3-deoxy-D-manno-octulosonic acid transferase III (LPS core biosynthesis)
   CMP-KDO + phospho-heptosyl-phospho-heptosyl-heptosyl-kdo2-lipidA <-> CMP + kdo-phospho-heptosyl-phospho-heptosyl-heptosyl-kdo2-lipidA  (cytosol)
   Genes: INITIALGAPFILLING

509. ATP:adenosine 5'-phosphotransferase, EC 2.7.1.74
   ATP + Adenosine <-> ADP + AMP  (cytosol)
   Genes: GAPFILLING

510. glycolaldehyde:NAD+ oxidoreductase, EC 1.2.1.21
   H2O + NAD + Glycolaldehyde <-> NADH + 2 H+ + Glycolate  (cytosol)
   Genes: GAPFILLING

511. (S)-2-Hydroxy-acid:oxygen 2-oxidoreductase, EC 1.1.3.15
   O2 + Glycolate -> H2O2 + Glyoxalate  (cytosol)
   Genes: peg.2442

512. Nicotinate D-ribonucleotide:pyrophosphate phosphoribosyltransferase, EC 2.4.2.11
   PPi + Nicotinate ribonucleotide <-> H+ + PRPP + Niacin  (cytosol)
   Genes: GAPFILLING

513. Protoporphyrinogen-IX:oxygen oxidoreductase, EC 1.3.3.4
   3 O2 + 2 ProtoporphyrinogenIX <-> 6 H2O + 2 Protoporphyrin  (cytosol)
   Genes: GAPFILLING

514. 2-Amino-4-hydroxy-6-(erythro-1,2,3-trihydroxypropyl), EC 3.1.3.1
   3 H2O + 7,8-Dihydroneopterin 3'-triphosphate -> 3 Phosphate + 3 H+ + Dihydroneopterin  (cytosol)
   Genes: GAPFILLING

515. pyrimidine phosphatase, EC 3.1.3.-
   H2O + 5-Amino-6--5-phosphoribitylaminouracil -> Phosphate + H+ + 4--1-D-Ribitylamino-5-aminouracil  (cytosol)
   Genes: GAPFILLING

516. Manganese-ABC transport, EC 3.6.3.35, 3.A.1.15.-, 7.2.2.c
   H2O [cytosol] + ATP [cytosol] + Mn2+ [extracellular] -> ADP [cytosol] + Phosphate [cytosol] + Mn2+ [cytosol] + H+ [cytosol]
   Genes: GAPFILLING

517. Spermidine-ABC transport, EC 3.6.3.31
   H2O [cytosol] + ATP [cytosol] + Spermidine [extracellular] -> ADP [cytosol] + Phosphate [cytosol] + H+ [cytosol] + Spermidine [cytosol]
   Genes: GAPFILLING

518. Thiamin-ABC transport, EC 7.6.2.p
   H2O [cytosol] + ATP [cytosol] + Thiamin [extracellular] -> ADP [cytosol] + Phosphate [cytosol] + H+ [cytosol] + Thiamin [cytosol]
   Genes: GAPFILLING

519. ATP:thiamin pyrophosphotransferase, EC 2.7.6.2
   ATP + Thiamin <-> AMP + TPP  (cytosol)
   Genes: GAPFILLING

520. calcium transport via ABC system, EC 3.6.3.-
   H2O [cytosol] + ATP [cytosol] + Ca2+ [extracellular] -> ADP [cytosol] + Phosphate [cytosol] + Ca2+ [cytosol] + H+ [cytosol]
   Genes: GAPFILLING

521. ATP:selenide, water phosphotransferase, EC 2.7.9.3
   H2O + ATP + Selenide <-> Phosphate + AMP + 2 H+ + Selenophosphate  (cytosol)
   Genes: peg.3910

522. ATP pyrophosphate-lyase (cyclizing), EC 4.6.1.1
   ATP -> PPi + cAMP  (cytosol)
   Genes: peg.1452

523. Dihydroneopterin triphosphate pyrophosphatase, EC 3.6.1.-
   H2O + 7,8-Dihydroneopterin 3'-triphosphate -> PPi + Dihydroneopterin phosphate  (cytosol)
   Genes: peg.2753

524. Acetyl-CoA:carbon-dioxide ligase (ADP-forming), EC 6.4.1.2
   ATP + Acetyl-CoA + H2CO3 <-> ADP + Phosphate + H+ + Malonyl-CoA  (cytosol)
   Genes: (peg.9) or (peg.3282) or (peg.8) or (peg.3283)

525. cpd00155 phosphorylase
   Phosphate + H+ + Glycogen <-> Glucose-1-phosphate + glycogen(n-1)  (cytosol)
   Genes: peg.3567

526. glycogen synthase (ADPGlc), EC 2.4.1.21
   ADPglucose + glycogen(n-1) <-> ADP + Glycogen  (cytosol)
   Genes: peg.3958

527. Copper transport via ABC system
   H2O [cytosol] + ATP [cytosol] + Cu2+ [extracellular] -> ADP [cytosol] + Phosphate [cytosol] + Cu2+ [cytosol] + H+ [cytosol]
   Genes: (peg.1477) or (peg.2916) or (peg.2934)

528. Copper export via ATPase, EC 3.6.3.-, 3.6.3.4, 3.A.3.-.-
   H2O [cytosol] + ATP [cytosol] + Cu2+ [cytosol] -> ADP [cytosol] + Phosphate [cytosol] + Cu2+ [extracellular] + H+ [cytosol]
   Genes: (peg.1477) or (peg.2916) or (peg.2934)